One subsystem of AGORA2 Escherichia coli KTE147, a genome-scale metabolic model of Escherichia coli KTE147, version 2.01: 3 reactions and 8 genes.

1. 3-Sulfoalanine Carboxy-Lyase, EC 4.1.1.15, 4.1.1.29
   L-cysteate(1-) + H+ => CO2 + Taurine  (cytosol)
   Genes: WP_000978644.1 or WP_001604835.1
   Rhea 25224; KEGG R01682; MetaNetX MNXR101032

2. L-arginine:taurine amidinotransferase
   L-arginine + Taurine <=> Ornithine + Taurocyamine  (cytosol)
   Genes: WP_001003734.1 or A313_RS16840 or A313_RS09505 or A313_RS03180 or A313_RS07000

3. Hypotaurine:NAD+ Oxidoreductase
   H2O + Hypotaurine + NAD+ <=> H+ + NADH + Taurine  (cytosol)
   Genes: WP_000160826.1
   MetaNetX MNXR105333

Genes: WP_000978644.1, WP_001604835.1, WP_001003734.1, A313_RS16840, A313_RS09505, A313_RS03180, A313_RS07000, WP_000160826.1

Subsystem: Taurine and hypotaurine metabolism